Lipopolysaccharide biosynthesis in Escherichia coli (strain ATCC 55124 / KO11)
Subsystem of Path2Models BMID000000142487, a genome-scale metabolic model of Escherichia coli (strain ATCC 55124 / KO11). It holds 20 reactions and 26 genes.
The model assigns no subsystems; reactions are grouped by the KEGG pathway of their KEGG reaction, so a group may be only a fragment of its pathway. Arrows are two-way because the pipeline did not curate directions.

1. D-glycero-beta-D-manno-heptose-7-phosphate aldose-ketose-isomerase (MNXR4759_i), EC 5.3.1.28
   sedoheptulose 7-phosphate(2-) ⇌ D-glycero-beta-D-manno-heptose 7-phosphate  (intracellular)
   Genes: KO11_01165
   KEGG R05645

2. ATP:D-glycero-beta-D-manno-heptose 7-phosphate 1-phosphotransferase (MNXR2785_i), EC 2.7.1.167
   H(+) + D-glycero-beta-D-manno-heptose 1,7-bisphosphate + ADP ⇌ D-glycero-beta-D-manno-heptose 7-phosphate + ATP  (intracellular)
   Genes: KO11_07455
   KEGG R05646

3. D-glycero-beta-D-manno-heptose 1,7-bisphosphate 7-phosphohydrolase (MNXR2786_i), EC 3.1.3.82
   D-glycero-beta-D-manno-heptose 1,7-bisphosphate + H2O ⇌ D-glycero-beta-D-manno-heptose 1-phosphate + phosphate  (intracellular)
   Genes: KO11_00975 or MetaCyc_GI1Q_3792_MONOMER
   KEGG R05647

4. ATP:D-glycero-beta-D-manno-heptose 1-phosphate adenylyltransferase (MNXR55602_i), EC 2.7.7.70
   H(+) + D-glycero-beta-D-manno-heptose 1-phosphate + ATP ⇌ diphosphate(3-) + ADP-D-glycero-D-manno-heptose(2-)  (intracellular)
   Genes: KO11_07455 or MetaCyc_GI1Q_679_MONOMER
   KEGG R05644

5. ADP-D-glycero-D-manno-heptose 6-epimerase (MNXR55011_i), EC 5.1.3.20
   ADP-D-glycero-D-manno-heptose(2-) ⇌ ADP-L-glycero-beta-D-manno-heptose  (intracellular)
   Genes: KO11_04595 or MetaCyc_GI1Q_103_MONOMER
   KEGG R05176

6. CTP:3-deoxy-D-manno-octulosonate cytidylyltransferase (MNXR3174_i), EC 2.7.7.38
   H(+) + diphosphate(3-) + CMP-3-deoxy-D-manno-octulosonate ⇌ CTP(3-) + 3-deoxy-D-manno-octulosonate  (intracellular)
   Genes: KO11_18140 or MetaCyc_GI1Q_2962_MONOMER
   KEGG R03351

7. 3-Deoxy-D-manno-octulosonate-8-phosphate 8-phosphohydrolase (MNXR3175_i), EC 3.1.3.45
   phosphate + 3-deoxy-D-manno-octulosonate ⇌ 8-phosphonato-3-deoxy-D-manno-oct-2-ulosonate(3-) + H2O  (intracellular)
   Genes: KO11_06680 or MetaCyc_GI1Q_529_MONOMER
   KEGG R03350

8. phosphoenolpyruvate:D-arabinose-5-phosphate C-(1-carboxyvinyl)transferase (phosphate-hydrolysing, 2-carboxy-2-oxoethyl-forming) (MNXR3176_i), EC 2.5.1.55, 4.1.2.16
   D-arabinose 5-phosphate + H2O + phosphoenolpyruvate ⇌ 8-phosphonato-3-deoxy-D-manno-oct-2-ulosonate(3-) + phosphate  (intracellular)
   Genes: KO11_16745 or MetaCyc_GI1Q_2687_MONOMER
   KEGG R03254

9. R05075 (MNXR26675_i), EC 2.3.1.-
   holo-[acyl-carrier protein] + Kdo2-lipid A(6-) ⇌ (KDO)2-(lauroyl)-lipid IVA + myristoyl-[acyl-carrier protein]  (intracellular)
   Genes: KO11_13425
   KEGG R05075

10. R05146 (MNXR37169_i), EC 2.3.1.-
   (KDO)2-(lauroyl)-lipid IVA + holo-[acyl-carrier protein] ⇌ a dodecanoyl-[acp] + (KDO)2-lipid IVA  (intracellular)
   Genes: KO11_17460
   KEGG R05146

11. CMP-3-deoxy-D-manno-oct-2-ulosonate:(KDO)-lipid IVA 3-deoxy-D-manno-oct-2-ulosonate transferase (MNXR3620_i), EC 2.4.99.13
   H(+) + CMP + (KDO)2-lipid IVA ⇌ (KDO)-lipid IVA + CMP-3-deoxy-D-manno-octulosonate  (intracellular)
   Genes: KO11_04535
   KEGG R05074, R06285

12. CMP-3-deoxy-D-manno-oct-2-ulosonate:lipid IVA 3-deoxy-D-manno-oct-2-ulosonate transferase (MNXR3619_i), EC 2.4.99.12
   H(+) + (KDO)-lipid IVA + CMP ⇌ lipid IVA(4-) + CMP-3-deoxy-D-manno-octulosonate  (intracellular)
   Genes: KO11_04535
   KEGG R04658

13. ATP:2,3,2',3'-tetrakis(3-hydroxytetradecanoyl)-D-glucosaminyl-beta-D-1,6-glucosaminyl-alpha-phosphate 4-O'-phosphotransferase (MNXR5010_i), EC 2.7.1.130
   H(+) + lipid IVA(4-) + ADP ⇌ lipid A disaccharide + ATP  (intracellular)
   Genes: KO11_18155 or MetaCyc_GI1Q_2965_MONOMER
   KEGG R04657

14. UDP-2,3-bis(3-hydroxytetradecanoyl)glucosamine:2,3-bis-(3-hydroxytetradecanoyl)-alpha-D-glucosaminyl-1-phosphate 2,3-bis(3-hydroxytetradecanoyl)-glucosaminyltransferase (MNXR55674_i), EC 2.4.1.182
   H(+) + lipid A disaccharide + UDP ⇌ UDP-2,3-bis(3-hydroxytetradecanoyl)-D-glucosamine(2-) + lipid X(2-)  (intracellular)
   Genes: KO11_00880 or MetaCyc_GI1Q_3811_MONOMER
   KEGG R04606

15. UDP-2,3-bis[(3R)-3-hydroxymyristoyl]-alpha-D-glucosamine 2,3-bis[(3R)-3-hydroxymyristoyl]-beta-D-glucosaminyl 1-phosphate phosphohydrolase (MNXR5314_i), EC 3.6.1.54
   2 H(+) + lipid X(2-) + UMP(2-) ⇌ UDP-2,3-bis(3-hydroxytetradecanoyl)-D-glucosamine(2-) + H2O  (intracellular)
   Genes: KO11_20970 or MetaCyc_GI1Q_3388_MONOMER
   KEGG R04549

16. (3R)-3-hydroxymyristoyl-[acyl-carrier protein]:UDP-3-O-[(3R)-3-hydroxymyristoyl]-alpha-D-glucosamine N-acetyltransferase (MNXR36061_i), EC 2.3.1.191
   UDP-2,3-bis(3-hydroxytetradecanoyl)-D-glucosamine(2-) + holo-[acyl-carrier protein] ⇌ (3R)-3-Hydroxytetradecanoyl-[acyl-carrier protein] + UDP-3-O-[(3R)-3-hydroxytetradecanoyl]-D-glucosamine(1-)  (intracellular)
   Genes: KO11_00865
   KEGG R04550

17. (R)-3-Hydroxytetradecanoly-[acyl-carrier-protein]:UDP-N-acetyl-glucosamine 3-O-(3-hydroxytetradecanoyl)transferase (MNXR36064_i), EC 2.3.1.129
   UDP-3-O-[(3R)-3-hydroxytetradecanoyl]-N-acetyl-alpha-D-glucosamine + holo-[acyl-carrier protein] ⇌ (3R)-3-Hydroxytetradecanoyl-[acyl-carrier protein] + UDP-N-acetyl-alpha-D-glucosamine(2-)  (intracellular)
   Genes: KO11_00875
   KEGG R04567

18. UDP-3-O-[(3R)-3-hydroxymyristoyl]-N-acetylglucosamine amidohydrolase (MNXR56025_i), EC 3.5.1.108
   H2O + UDP-3-O-[(3R)-3-hydroxytetradecanoyl]-N-acetyl-alpha-D-glucosamine ⇌ UDP-3-O-[(3R)-3-hydroxytetradecanoyl]-D-glucosamine(1-) + acetate  (intracellular)
   Genes: KO11_00465 or MetaCyc_GI1Q_3893_MONOMER
   KEGG R04587

19. D-glycero-alpha-D-manno-heptose 1,7-bisphosphate 7-phosphohydrolase (MNXR9056_i), EC 3.1.3.83
   H2O + D-glycero-alpha-D-manno-heptose 1,7-bisphosphate ⇌ D-glycero-alpha-D-manno-heptose 1-phosphate + phosphate  (intracellular)
   Genes: KO11_00975
   KEGG R09771

20. D-glycero-alpha-D-manno-heptose 7-phosphate aldose-ketose-isomerase (MNXR19003_i), EC 5.3.1.28
   sedoheptulose 7-phosphate(2-) ⇌ D-glycero-alpha-D-manno-heptose 7-phosphate  (intracellular)
   Genes: KO11_01165
   KEGG R09769

Genes: KO11_18140, MetaCyc_GI1Q_2962_MONOMER, KO11_06680, MetaCyc_GI1Q_529_MONOMER, KO11_18155, MetaCyc_GI1Q_2965_MONOMER, KO11_00880, MetaCyc_GI1Q_3811_MONOMER, KO11_01165, KO11_00975, MetaCyc_GI1Q_3792_MONOMER, KO11_07455, MetaCyc_GI1Q_679_MONOMER, KO11_17460, KO11_13425, KO11_04535, KO11_04595, MetaCyc_GI1Q_103_MONOMER, KO11_20970, MetaCyc_GI1Q_3388_MONOMER, KO11_16745, MetaCyc_GI1Q_2687_MONOMER, KO11_00865, KO11_00465, MetaCyc_GI1Q_3893_MONOMER, KO11_00875